Chloroalkane and chloroalkene degradation in Lactobacillus amylovorus CAG:719
Subsystem of Lactobacillus amylovorus CAG:719 (Tjmoutinho/Lactobacillus), a genome-scale metabolic model of Lactobacillus amylovorus CAG:719. It holds 3 reactions and 3 genes.
The model file names no subsystems; reactions are grouped by the subsystem or pathway that their identifiers have in BiGG, VMH, KEGG or MetaCyc, so a group may be only a fragment of its pathway.

- NAD + trans-3-Chloro-2-propene-1-ol <=> NADH + H+ + 3-Chloroallyl aldehyde in the cytosol. trans-3-Chloro-2-propene-1-ol:NAD+ oxidoreductase (EC 1.1.1.1), encoded by 1263084_._3_._peg_._1092 or 1263084_._3_._peg_._1691.
- NAD + cis-3-Chloro-2-propene-1-ol <=> NADH + H+ + cis-3-Chloroallyl aldehyde in the cytosol. cis-3-Chloro-2-propene-1-ol:NAD+ oxidoreductase (EC 1.1.1.1), encoded by 1263084_._3_._peg_._1092 or 1263084_._3_._peg_._1691.
- H2O + Dichloromethane <=> Formaldehyde + 2 H+ + 2 Cl- in the cytosol. dichloromethane chloride-lyase (adding H2O; chloride-hydrolysing; formaldehyde-forming) (EC 4.5.1.3), encoded by 1263084_._3_._peg_._916.